One subsystem of Generated by homology with MetaCyc database (JunGeng/Microbiota-D3), a genome-scale metabolic model of Bacteroides caccae: 3 reactions and 2 genes.

reaction | equation | compartment | EC | gene rule | PMID
2'-deoxyuridine kinase;2''-deoxyuridine kinase;2'-deoxyuridinee kinase | ATP + 2'-deoxyuridine → ADP + dUMP + H+ | system | 2.7.1.145, 2.7.1.21 | WP_005678627.1 | -
dTMP synthase;thymidylate synthase;5,10-methylenetetrahydrofolate:dUMP C-methyltransferase | dUMP + (-)CH2H4folate → DIHYDROFOLATE-GLU-N + dTMP | system | 2.1.1.45 | WP_005678892.1 | -
thymidine kinase | ATP + thymidine → ADP + H+ + dTMP | system | 2.7.1.145, 2.7.1.21 | WP_005678627.1 | -

Genes: WP_005678627.1, WP_005678892.1

Subsystem: pyrimidine deoxyribonucleosides salvage